One subsystem of 333849.47 (emmamglass/PATHGENN), a genome-scale metabolic model of Enterococcus faecium DO: 6 reactions and 3 genes.
The model file names no subsystems; reactions are grouped by the subsystem or pathway that their identifiers have in BiGG, VMH, KEGG or MetaCyc, so a group may be only a fragment of its pathway.
Identifiers like gta:BCM27_22070 are KEGG genes, often of other species, which seem to stand in for this genome's matching genes.

1. limonene,NADPH:oxygen oxidoreductase, EC 1.14.13.107
   (+)-Limonene + NADPH + O2 + H+ => Limonene oxide + H2O + NADP  (cytosol)
   Genes: gta:BCM27_22070

2. (S)-limonene,NADH:oxygen oxidoreductase, EC 1.14.13.107
   Limonene + NADH + O2 + H+ => (4S)-Limonene-1,2-epoxide + H2O + NAD  (cytosol)
   Genes: gta:BCM27_22070

3. Limonene 1,2-Monooxygenase, EC 1.14.13.107
   NADH + O2 + H+ + (+)-Limonene => H2O + NAD + Limonene oxide  (cytosol)
   Genes: gta:BCM27_22070

4. (S)-limonene,NADPH:oxygen oxidoreductase, EC 1.14.13.107
   NADPH + O2 + H+ + Limonene => H2O + NADP + (4S)-Limonene-1,2-epoxide  (cytosol)
   Genes: gta:BCM27_22070

5. 4-isopropenyl-7-methyloxepan-2-one lactonohydrolase, EC 3.1.1.83
   (4S,7R)-4-Isopropenyl-7-methyl-2-oxo-oxepanone + H2O => (3S)-6-Hydroxy-3-isopropenyl-heptanoate + H+  (cytosol)
   Genes: lmoi:VV02_16325

6. Perillyl-alcohol:NAD+ oxidoreductase, EC 1.1.1.144
   Perillyl alcohol + NAD <=> Perillaldehyde + NADH + H+  (cytosol)
   Genes: ag:AAC25032

Genes: gta:BCM27_22070, lmoi:VV02_16325, ag:AAC25032

Subsystem: Limonene and pinene degradation